One subsystem of Variovorax_paradoxus_EPS_SEED_model (yw595/SEED), a genome-scale metabolic model of Variovorax paradoxus EPS: 12 reactions and 20 genes.
The model file names no subsystems; reactions are grouped by the subsystem or pathway that their identifiers have in BiGG, VMH, KEGG or MetaCyc, so a group may be only a fragment of its pathway.

- NADP + Isocitrate <=> NADPH + H+ + Oxalosuccinate in the cytosol. Isocitrate:NADP+ oxidoreductase (decarboxylating) (EC 1.1.1.42), encoded by (peg.1498) or (peg.3321).
- H+ + Oxalosuccinate => CO2 + 2-Oxoglutarate in the cytosol. Oxalosuccinate:NADP+ oxidoreductase (decarboxylating) (EC 1.1.1.42), encoded by (peg.1498) or (peg.3321).
- 2-Oxoglutarate + TPP + H+ => CO2 + 3-Carboxy-1-hydroxypropyl-ThPP in the cytosol. 2-Oxoglutarate:Thiamin diphosphate 2-oxidoreductase(decarboxylating (EC 1.2.4.2), encoded by peg.3772.
- Lipoamide + 3-Carboxy-1-hydroxypropyl-ThPP <=> TPP + S-Succinyldihydrolipoamide in the cytosol. 3-Carboxy-1-hydroxypropyl-ThPP:lipoamde (EC 1.2.4.2), encoded by peg.3772.
- Succinyl-CoA + Dihydrolipoamide <=> CoA + S-Succinyldihydrolipoamide in the cytosol. succinyl-CoA:enzyme N6-(dihydrolipoyl)lysine S-succinyltransferase (EC 2.3.1.61), encoded by peg.3771.
- NAD + L-Malate <=> NADH + Oxaloacetate + H+ in the cytosol. (S)-malate:NAD+ oxidoreductase (EC 1.1.1.299, 1.1.1.37), encoded by (peg.1620) or (peg.827) or (peg.3393).
- H2O + Acetyl-CoA + Oxaloacetate => CoA + H+ + Citrate in the cytosol. Citrate oxaloacetate-lyase ((pro-3S)-CH2COO- -> acetyl-CoA) (EC 2.3.3.3), encoded by (peg.5800 and peg.5801) or (peg.5407) or (peg.1449) or (peg.1613).
- Citrate <=> H2O + cis-Aconitate in the cytosol. citrate hydro-lyase (EC 4.2.1.3), encoded by peg.1624.
- Isocitrate <=> H2O + cis-Aconitate in the cytosol. isocitrate hydro-lyase (EC 4.2.1.3), encoded by peg.1624.
- NAD + Isocitrate => NADH + CO2 + 2-Oxoglutarate in the cytosol. Isocitrate:NAD+ oxidoreductase (decarboxylating) (EC 1.1.1.41), encoded by peg.4804.
- L-Malate <=> H2O + Fumarate in the cytosol. (S)-Malate hydro-lyase (EC 4.2.1.2), encoded by (peg.3457) or (peg.3462).
- ATP + CoA + Succinate <=> ADP + Phosphate + Succinyl-CoA in the cytosol. Succinate:CoA ligase (ADP-forming) (EC 6.2.1.5), encoded by (peg.5998 and peg.5999) or (peg.5256 and peg.5257).

Genes: peg.1498, peg.3321, peg.1620, peg.827, peg.3393, peg.4804, peg.3457, peg.3462, peg.5800, peg.5801, peg.5407, peg.1449, peg.1613, peg.5998, peg.5999, peg.5256, peg.5257, peg.1624, peg.3771, peg.3772

Subsystem: Citrate cycle (TCA cycle)